# Carbon fixation in photosynthetic organisms - Mannheimia haemolytica 89010807N lktA-
KEGG pathway mhay00710
Organism: Mannheimia haemolytica 89010807N lktA- (Prokaryotes > Bacteria > other Gammaproteobacteria > Mannheimia)
The steps and any description are KEGG's general ones. This genome's genes are matched to them by orthology.
Class: Metabolism > Energy metabolism

CAM (Crassulacean acid metabolism), dark (module M00168, complete in this genome)
(1) Phosphoenolpyruvate + CO2 => Oxaloacetate. Orthophosphate + Oxaloacetate <=> H2O + Phosphoenolpyruvate + CO2 (R00345, EC 4.1.1.31). Catalysed by phosphoenolpyruvate carboxylase: VK67_04965.
(2) Oxaloacetate => (S)-Malate. (S)-Malate + NAD+ <=> Oxaloacetate + NADH + H+ (R00342, EC 1.1.1.37). Catalysed by malate dehydrogenase: VK67_03015.

Reductive pentose phosphate cycle (Calvin cycle) (module M00165, partly present)
(1) CO2 + D-Ribulose 1,5-bisphosphate => 3-Phospho-D-glycerate. Reaction R00024. No gene is listed for this step.
(2) 3-Phospho-D-glycerate => 3-Phospho-D-glyceroyl phosphate. ATP + 3-Phospho-D-glycerate <=> ADP + 3-Phospho-D-glyceroyl phosphate (R01512, EC 2.7.2.3). Catalysed by phosphoglycerate kinase: VK67_03800.
(3) 3-Phospho-D-glyceroyl phosphate => D-Glyceraldehyde 3-phosphate. D-Glyceraldehyde 3-phosphate + Orthophosphate + NAD+ <=> 3-Phospho-D-glyceroyl phosphate + NADH + H+ (R01061, EC 1.2.1.12). Catalysed by glyceraldehyde 3-phosphate dehydrogenase (phosphorylating): VK67_06175.
(4) D-Glyceraldehyde 3-phosphate <=> Glycerone phosphate (R01015, EC 5.3.1.1). Catalysed by triosephosphate isomerase (TIM): VK67_02080.
(5) D-Glyceraldehyde 3-phosphate + Glycerone phosphate => D-Fructose 1,6-bisphosphate. D-Fructose 1,6-bisphosphate <=> Glycerone phosphate + D-Glyceraldehyde 3-phosphate (R01068, EC 4.1.2.13). Catalysed by fructose-bisphosphate aldolase, class II: VK67_03805.
(6) D-Fructose 1,6-bisphosphate => D-Fructose 6-phosphate. D-Fructose 1,6-bisphosphate + H2O <=> D-Fructose 6-phosphate + Orthophosphate (R00762, EC 3.1.3.11). Catalysed by fructose-1,6-bisphosphatase I: VK67_11875.
(7) D-Fructose 6-phosphate + D-Glyceraldehyde 3-phosphate <=> D-Erythrose 4-phosphate + D-Xylulose 5-phosphate (R01067, EC 2.2.1.1). Catalysed by transketolase: VK67_09660.
(8) D-Erythrose 4-phosphate + Glycerone phosphate => Sedoheptulose 1,7-bisphosphate. Sedoheptulose 1,7-bisphosphate <=> Glycerone phosphate + D-Erythrose 4-phosphate (R01829, EC 4.1.2.13). Catalysed by fructose-bisphosphate aldolase, class II: VK67_03805.
(9) From the product of step 7: D-Erythrose 4-phosphate + D-Fructose 6-phosphate => Sedoheptulose 7-phosphate + D-Glyceraldehyde 3-phosphate. Sedoheptulose 7-phosphate + D-Glyceraldehyde 3-phosphate <=> D-Erythrose 4-phosphate + D-Fructose 6-phosphate (R08575, EC 2.2.1.2). Catalysed by transaldolase: VK67_01465.
(10) From the product of step 8: Sedoheptulose 1,7-bisphosphate => Sedoheptulose 7-phosphate. Reaction R01845. No gene is listed for this step.
(11) Sedoheptulose 7-phosphate + D-Glyceraldehyde 3-phosphate <=> D-Ribose 5-phosphate + D-Xylulose 5-phosphate (R01641, EC 2.2.1.1). Catalysed by transketolase: VK67_09660.
(12) D-Ribose 5-phosphate <=> D-Ribulose 5-phosphate (R01056, EC 5.3.1.6). Catalysed by ribose 5-phosphate isomerase A: VK67_11645.
(13) From the product of step 11: D-Xylulose 5-phosphate => D-Ribulose 5-phosphate. D-Ribulose 5-phosphate <=> D-Xylulose 5-phosphate (R01529, EC 5.1.3.1). Catalysed by ribulose-phosphate 3-epimerase: VK67_02030.
(14) D-Ribulose 5-phosphate => D-Ribulose 1,5-bisphosphate. Reaction R01523. No gene is listed for this step.

Further reactions
- Oxaloacetate => Phosphoenolpyruvate. ATP + Oxaloacetate <=> ADP + Phosphoenolpyruvate + CO2 (R00341, EC 4.1.1.49). Catalysed by phosphoenolpyruvate carboxykinase (ATP): VK67_08670.
- (S)-Malate <=> Pyruvate + CO2. (S)-Malate + NADP+ <=> Pyruvate + CO2 + NADPH + H+ (R00216, EC 1.1.1.40). Catalysed by malate dehydrogenase (oxaloacetate-decarboxylating)(NADP+): VK67_05685.

Modules complete in this genome
- CAM (Crassulacean acid metabolism), dark (M00168)
